Pyrimidine synthesis in Helicobacter pylori HP260Bi
Subsystem of AGORA2 Helicobacter pylori HP260Bi, a genome-scale metabolic model of Helicobacter pylori HP260Bi, version 2.01. It holds 9 reactions and 11 genes.
Reactions are grouped by the subsystem they have in other AGORA2 strains.

reaction | equation | compartment | EC | gene rule | PMID
Carbamoyl-Phosphate Synthase (Glutamine-Hydrolysing) | 2 ATP + L-glutamine + H2O + Bicarbonate -> 2 ADP + Carbamoyl phosphate + L-glutamate + 2 H+ + phosphate | cytoplasm | 6.3.5.5 | 1159080.3.1081_4.peg or 1159080.3.952_1.peg | -
aspartate carbamoyltransferase | L-aspartate + Carbamoyl phosphate -> N-Carbamoyl-L-aspartate + H+ + phosphate | cytoplasm | 2.1.3.2 | 1159080.3.472_5.peg | -
Dihydroorotase | (S)-dihydroorotate + H2O <-> N-Carbamoyl-L-aspartate + H+ | cytoplasm | 3.5.2.3 | 1159080.3.1348_6.peg | -
CTP Synthase (Glutamine) | ATP + L-glutamine + H2O + UTP -> ADP + CTP + L-glutamate + 2 H+ + phosphate | cytoplasm | 6.3.4.2 | 1159080.3.450_19.peg | -
dihydoorotic acid dehydrogenase (quinone8) | (S)-dihydroorotate + Ubiquinone-8 -> Orotate + Ubiquinol-8 | cytoplasm | 1.3.5.2 | 1159080.3.545_7.peg | -
Orotidine-5-phosphate pyrophosphate phosphoribosyltransferase | Orotate + 5-Phospho-alpha-D-ribose 1-diphosphate -> Orotidine 5-phosphate + Diphosphate | cytoplasm | 2.4.2.10 | 1159080.3.1059_13.peg | -
Orotidine-5-Phosphate Decarboxylase | H+ + Orotidine 5-phosphate -> CO2 + UMP | cytoplasm | 4.1.1.23 | 1159080.3.1193_14.peg | -
dihydroorotic acid (menaquinone-8) | (S)-dihydroorotate + Menaquinone 8 -> Menaquinol 8 + Orotate | cytoplasm | 1.3.5.2 | 1159080.3.545_7.peg | -
yUMP synthetase | alpha-D-Ribose 5-phosphate + uracil <-> H2O + Pseudouridine 5-phosphate | cytoplasm | 4.2.1.70 | (unknown gene and HMPREF1452_RS09950) or (HMPREF1452_RS05785 and unknown genes and HMPREF1452_RS08215 and unknown genes | -

Genes: 1159080.3.472_5.peg, 1159080.3.1081_4.peg, 1159080.3.952_1.peg, 1159080.3.450_19.peg, 1159080.3.545_7.peg, 1159080.3.1348_6.peg, 1159080.3.1193_14.peg, 1159080.3.1059_13.peg, HMPREF1452_RS09950, HMPREF1452_RS05785, HMPREF1452_RS08215